One subsystem of iIS312 (SBRG/bigg_models_data), a genome-scale metabolic model of an organism or community that the file does not name: 10 reactions and 5 genes.

- Ammonium <-> H+ + Ammonia in the glycosome. nh4 Dissociation, no gene assigned.
- Ammonium <-> H+ + Ammonia in the cytosol. nh4 Dissociation, no gene assigned.
- Hydrogen peroxide + Reduced trypanothione <-> 2 H2O + Oxidized trypanothione in the glycosome. tryparedoxin peroxidase, encoded by TCDM_10705.
- Hydrogen peroxide + Reduced trypanothione <-> 2 H2O + Oxidized trypanothione in the mitochondria. tryparedoxin peroxidase, encoded by TCDM_10705.
- CO2 + H2O <-> H+ + Bicarbonate in the mitochondria. HCO3 equilibration reaction, mitochondrial (EC 4.2.1.1), encoded by TCDM_04595.
- ATP C10H12N5O13P3 + Reduced glutathione + Spermidine <-> ADP C10H12N5O10P2 + Glutathionylspermidine + H+ + Phosphate in the cytosol. glutathionylspermidine synthase, encoded by TCDM_08300.
- ATP C10H12N5O13P3 + Reduced glutathione + Glutathionylspermidine <-> ADP C10H12N5O10P2 + Phosphate + Reduced trypanothione in the cytosol. trypanothione synthetase, encoded by TCDM_02914 or TCDM_08339.
- Hydrogen peroxide + Reduced trypanothione <-> 2 H2O + Oxidized trypanothione in the cytosol. tryparedoxin peroxidase, encoded by TCDM_10705.
- 0.01 Glycerone phosphate L major + H+ + NADPH -> 0.01 1 Acyl sn glycerol 3 phosphate L major + NADP+ in the glycosome. acyldihydroxyacetonephosphate reductase (L. major), no gene assigned.
- GDP D mannose -> GDP + H+ + Mannan in the cytosol. Mannan synthesis, no gene assigned.

Genes: TCDM_10705, TCDM_04595, TCDM_02914, TCDM_08339, TCDM_08300

Subsystem: *Other